# Cardiolipin Biosynthesis CL(14:0/14:1(9Z)/16:1(9Z)/22:1(13Z)) (SMP0096351, PW097374)

Organism: Drosophila melanogaster
Category: Metabolite Pathway / Metabolic

## Reactions and transport
1. NADH + Dihydroxyacetone phosphate + Hydrogen Ion => NAD + Glycerol 3-phosphate; catalysed by Glycerol-3-phosphate dehydrogenase [NAD(+)], cytoplasmic (Gpdh)
2. Tetradecanoyl-CoA + Glycerol 3-phosphate => Coenzyme A + LPA(14:0/0:0); catalysed by BcDNA.GH07066 (mino)
3. LPA(14:0/0:0) + Myristoleoyl-CoA => Coenzyme A + PA(14:0/14:1(9Z)); catalysed by 1-acyl-sn-glycerol-3-phosphate acyltransferase (Agpat1)
4. Transport: PA(14:0/14:1(9Z)) [Mitochondrial Outer Membrane] => PA(14:0/14:1(9Z)) [Mitochondrial Inner Membrane]
5. PA(14:0/14:1(9Z)) + Cytidine triphosphate => CDP-DG(14:0/14:1(9Z)) + Pyrophosphate; catalysed by Phosphatidate cytidylyltransferase (CdsA-RA); EC 2.7.7.41
6. CDP-DG(14:0/14:1(9Z)) + Glycerol 3-phosphate => Cytidine monophosphate + PGP(14:0/14:1(9Z)); catalysed by CDP-diacylglycerol--glycerol-3-phosphate 3-phosphatidyltransferase (PL D); EC 2.7.8.5
7. Water + PGP(14:0/14:1(9Z)) => PG(14:0/14:1(9Z)) + Phosphate; catalysed by Phosphatidylglycerophosphatase and protein-tyrosine phosphatase 1 (PTPMT1)
8. PG(14:0/14:1(9Z)) + CDP-DG(16:1(9Z)/22:1(13Z)) => Cytidine monophosphate + CL(14:0/14:1(9Z)/16:1(9Z)/22:1(13Z)); catalysed by Probable cardiolipin synthase (CMP-forming) (CLS)

## Linked pathways
Glycolysis via Dihydroxyacetone phosphate

## Proteins
Phosphatidate cytidylyltransferase (CdsA-RA, B6IDT4); BcDNA.GH07066 (mino, Q9Y137); 1-acyl-sn-glycerol-3-phosphate acyltransferase (Agpat1, Q9VYJ4); Glycerol-3-phosphate dehydrogenase [NAD(+)], cytoplasmic (Gpdh, Q9VML0); CDP-diacylglycerol--glycerol-3-phosphate 3-phosphatidyltransferase (PL D, Q9VE36); Phosphatidylglycerophosphatase and protein-tyrosine phosphatase 1 (PTPMT1, Q9VCI6); Probable cardiolipin synthase (CMP-forming) (CLS, Q9VBN4)

## Metabolites
CDP-DG(14:0/14:1(9Z)); CDP-DG(16:1(9Z)/22:1(13Z)); CL(14:0/14:1(9Z)/16:1(9Z)/22:1(13Z)); Coenzyme A; Cytidine monophosphate; Cytidine triphosphate; Dihydroxyacetone phosphate; Glycerol 3-phosphate; Hydrogen Ion; LPA(14:0/0:0); Myristoleoyl-CoA; NAD; NADH; PA(14:0/14:1(9Z)); PG(14:0/14:1(9Z)); PGP(14:0/14:1(9Z)); Phosphate; Pyrophosphate; Tetradecanoyl-CoA; Water

## Description
Cardiolipin (CL) is an important component of the inner mitochondrial membrane where it constitutes about 20% of the total lipid composition. It is essential for the optimal function of numerous enzymes that are involved in mitochondrial energy metabolism (Wikipedia). Cardiolipin biosynthesis occurs mainly in the mitochondria, but there also exists an alternative synthesis route for CDP-diacylglycerol that takes place in the endoplasmic reticulum. This second route may supplement this pathway. All membrane-localized enzymes are coloured dark green in the image. First, dihydroxyacetone phosphate (or glycerone phosphate) from glycolysis is used by the cytosolic enzyme glycerol-3-phosphate dehydrogenase [NAD(+)] to synthesize sn-glycerol 3-phosphate. Second, the mitochondrial outer membrane enzyme glycerol-3-phosphate acyltransferase esterifies an acyl-group to the sn-1 position of sn-glycerol 3-phosphate to form 1-acyl-sn-glycerol 3-phosphate (lysophosphatidic acid or LPA). Third, the enzyme 1-acyl-sn-glycerol-3-phosphate acyltransferase converts LPA into phosphatidic acid (PA or 1,2-diacyl-sn-glycerol 3-phosphate) by esterifying an acyl-group to the sn-2 position of the glycerol backbone. PA is then transferred to the inner mitochondrial membrane to continue cardiolipin synthesis. Fourth, magnesium-dependent phosphatidate cytidylyltransferase catalyzes the conversion of PA into CDP-diacylglycerol. Fifth, CDP-diacylglycerol--glycerol-3-phosphate 3-phosphatidyltransferase synthesizes phosphatidylglycerophosphate (PGP). Sixth, phosphatidylglycerophosphatase and protein-tyrosine phosphatase dephosphorylates PGP to form phosphatidylglycerol (PG). Last, cardiolipin synthase catalyzes the synthesis of cardiolipin by transferring a phosphatidyl group from a second CDP-diacylglycerol to PG. It requires a divalent metal cation cofactor.

## References
PMID 21676256, PMID 22409430, PMID 21985965, PMID 10731132, PMID 12537568, PMID 12537572